(5Z)-dodecenoate biosynthesis I in an organism or community that the file does not name
Subsystem of AC (cumbof/muODE), a genome-scale metabolic model of an organism or community that the file does not name. It holds 75 reactions and 5 genes.

1. Dodecanoyl-[acyl-carrier protein]:malonyl-CoA C-acyltransferase(decarboxylating, oxoacyl- and enoyl-reducing), EC 1.3.1.9
   H+ + NADH + (2E)-Dodecenoyl-[acp] → NAD + Dodecanoyl-ACP  (cytosol)
   Genes: CP102254_1_2008 or CP102254_1_2239 or CP102254_1_3286

2. dodecanoyl-[acyl-carrier-protein]:malonyl-[acyl-carrier-protein] C-acyltransferase (decarboxylating), EC 2.3.1.179, 2.3.1.41
   H+ + Dodecanoyl-ACP + Malonyl-acyl-carrierprotein- → CO2 + 3-oxotetradecanoyl-acp + ACP  (cytosol)
   Genes: CP102254_1_1386 or CP102254_1_2239 or CP102254_1_3120 or CP102254_1_3286

3. (3R)-3-Hydroxytetradecanoyl-[acyl-carrier-protein]:NADP+ oxidoreductase, EC 2.3.1.85, 2.3.1.86
   NADP + HMA ⇌ H+ + NADPH + 3-oxotetradecanoyl-acp  (cytosol)
   Genes: CP102254_1_2239 or CP102254_1_3286

4. (3R)-3-Hydroxybutanoyl-[acyl-carrier-protein] hydro-lyase, EC 4.2.1.59
   (R)-3-Hydroxybutanoyl-[acyl-carrier protein] → H2O + But-2-enoyl-[acyl-carrier protein]  (cytosol)

5. Butyryl-[acyl-carrier protein]:malonyl-CoA C-acyltransferase(decarboxylating, oxoacyl- and enoyl-reducing), EC 1.3.1.9
   H+ + NADH + But-2-enoyl-[acyl-carrier protein] → NAD + Butyryl-ACP  (cytosol)
   Genes: CP102254_1_2008 or CP102254_1_2239 or CP102254_1_3286

6. butyryl-[acyl-carrier protein]:malonyl-[acyl-carrier-protein] C-acyltransferase (decarboxylating), EC 2.3.1.179, 2.3.1.41
   H+ + Butyryl-ACP + Malonyl-acyl-carrierprotein- → CO2 + 3-Oxohexanoyl-[acp] + ACP  (cytosol)
   Genes: CP102254_1_1386 or CP102254_1_2239 or CP102254_1_3120 or CP102254_1_3286

7. (3R)-3-Hydroxyhexanoyl-[acyl-carrier-protein]:NADP+ oxidoreductase, EC 2.3.1.85, 2.3.1.86
   NADP + D-3-Hydroxyhexanoyl-[acp] ⇌ H+ + NADPH + 3-Oxohexanoyl-[acp]  (cytosol)
   Genes: CP102254_1_2239 or CP102254_1_3286

8. 3-hydroxyacyl-[acyl-carrier-protein] dehydratase (n-C4:0), EC 4.2.1.59
   (R)-3-Hydroxyacyl-[acyl-carrier protein] ⇌ H2O + But-2-enoyl-[acyl-carrier protein]  (cytosol)

9. (3R)-3-Hydroxybutanoyl-[acyl-carrier-protein] hydro-lyase, EC 2.3.1.85, 2.3.1.86
   D-3-Hydroxyhexanoyl-[acp] ⇌ H2O + (2E)-Hexenoyl-[acp]  (cytosol)
   Genes: CP102254_1_2239 or CP102254_1_3286

10. Hexanoyl-[acyl-carrier protein]:malonyl-CoA C-acyltransferase(decarboxylating, oxoacyl- and enoyl-reducing), EC 1.3.1.9
   H+ + NADH + (2E)-Hexenoyl-[acp] → NAD + Hexanoyl-ACP  (cytosol)
   Genes: CP102254_1_2008 or CP102254_1_2239 or CP102254_1_3286

11. hexanoyl-[acyl-carrier protein]:malonyl-[acyl-carrier-protein] C-acyltransferase (decarboxylating), EC 2.3.1.179, 2.3.1.41
   H+ + Hexanoyl-ACP + Malonyl-acyl-carrierprotein- → CO2 + 3-oxooctanoyl-acp + ACP  (cytosol)
   Genes: CP102254_1_1386 or CP102254_1_2239 or CP102254_1_3120 or CP102254_1_3286

12. (3R)-3-Hydroxyoctanoyl-[acyl-carrier-protein]:NADP+ oxidoreductase, EC 2.3.1.85, 2.3.1.86
   NADP + (R)-3-Hydroxyoctanoyl-[acyl-carrier protein] ⇌ H+ + NADPH + 3-oxooctanoyl-acp  (cytosol)
   Genes: CP102254_1_2239 or CP102254_1_3286

13. (3R)-3-Hydroxypalmitoyl-[acyl-carrier-protein] hydro-lyase, EC 2.3.1.85, 2.3.1.86
   R-3-hydroxypalmitoyl-acyl-carrierprotein- ⇌ H2O + (2E)-Hexadecenoyl-[acp]  (cytosol)
   Genes: CP102254_1_2239 or CP102254_1_3286

14. Hexadecanoyl-[acyl-carrier protein]:malonyl-CoA C-acyltransferase(decarboxylating, oxoacyl- and enoyl-reducing), EC 1.3.1.9
   H+ + NADH + (2E)-Hexadecenoyl-[acp] → NAD + hexadecanoyl-acp  (cytosol)
   Genes: CP102254_1_2008 or CP102254_1_2239 or CP102254_1_3286

15. trans hexadecenoyl-[acp] reductase, EC 1.3.1.9
   H+ + NADH + (2E)-Hexadecenoyl-[acp] → NAD + Palmitoyl-ACP  (cytosol)
   Genes: CP102254_1_2008

16. 3-oxoacyl-[acyl-carrier-protein] synthase (n-C18:0), EC 2.3.1.179, 2.3.1.41
   H+ + Malonyl-acyl-carrierprotein- + Palmitoyl-ACP → CO2 + ACP + 3-Oxooctadecanoyl-[acyl-carrier protein]  (cytosol)
   Genes: CP102254_1_3120

17. 3-oxoacyl-[acyl-carrier-protein] reductase (n-C18:0), EC 1.1.1.100
   H+ + NADPH + 3-Oxooctadecanoyl-[acyl-carrier protein] ⇌ NADP + R-3-Hydroxyoctadecanoyl-acyl-carrierprotein-  (cytosol)

18. 3-hydroxyacyl-[acyl-carrier-protein] dehydratase (n-C18:0), EC 4.2.1.59
   R-3-Hydroxyoctadecanoyl-acyl-carrierprotein- → H2O + trans-octadec-2-enoyl-[acyl-carrier protein]  (cytosol)

19. (3R)-3-Hydroxybutanoyl-[acyl-carrier-protein] hydro-lyase, EC 2.3.1.85, 2.3.1.86
   (R)-3-Hydroxyoctanoyl-[acyl-carrier protein] → H2O + (2E)-Octenoyl-[acp]  (cytosol)
   Genes: CP102254_1_2239 or CP102254_1_3286

20. Octanoyl-[acyl-carrier protein]:malonyl-CoA C-acyltransferase(decarboxylating, oxoacyl- and enoyl-reducing), EC 1.3.1.9
   H+ + NADH + (2E)-Octenoyl-[acp] → NAD + Octanoyl-ACP  (cytosol)
   Genes: CP102254_1_2008 or CP102254_1_2239 or CP102254_1_3286

21. Octanoyl-[acyl-carrier protein]:malonyl-[acyl-carrier-protein] C-acyltransferase (decarboxylating), EC 2.3.1.179, 2.3.1.41
   H+ + Octanoyl-ACP + Malonyl-acyl-carrierprotein- → CO2 + 3-oxodecanoyl-acp + ACP  (cytosol)
   Genes: CP102254_1_1386 or CP102254_1_2239 or CP102254_1_3120 or CP102254_1_3286

22. (3R)-3-Hydroxydecanoyl-[acyl-carrier-protein]:NADP+ oxidoreductase, EC 2.3.1.85, 2.3.1.86
   H+ + NADPH + 3-oxodecanoyl-acp → NADP + (R)-3-Hydroxydecanoyl-[acyl-carrier protein]  (cytosol)
   Genes: CP102254_1_2239 or CP102254_1_3286

23. (3R)-3-Hydroxybutanoyl-[acyl-carrier-protein] hydro-lyase, EC 2.3.1.85, 2.3.1.86
   (R)-3-Hydroxydecanoyl-[acyl-carrier protein] ⇌ H2O + (2E)-Decenoyl-[acp]  (cytosol)
   Genes: CP102254_1_2239 or CP102254_1_3286

24. Decanoyl-[acyl-carrier protein]:malonyl-CoA C-acyltransferase(decarboxylating, oxoacyl- and enoyl-reducing), EC 1.3.1.9
   H+ + NADH + (2E)-Decenoyl-[acp] → NAD + Decanoyl-ACP  (cytosol)
   Genes: CP102254_1_2008 or CP102254_1_2239 or CP102254_1_3286

25. Decanoyl-[acyl-carrier protein]:malonyl-[acyl-carrier-protein] C-acyltransferase (decarboxylating), EC 2.3.1.179, 2.3.1.41
   H+ + Decanoyl-ACP + Malonyl-acyl-carrierprotein- → CO2 + 3-oxododecanoyl-acp + ACP  (cytosol)
   Genes: CP102254_1_1386 or CP102254_1_2239 or CP102254_1_3120 or CP102254_1_3286

26. (3R)-3-Hydroxydodecanoyl-[acyl-carrier-protein]:NADP+ oxidoreductase, EC 2.3.1.85, 2.3.1.86
   NADP + D-3-Hydroxydodecanoyl-[acp] ⇌ H+ + NADPH + 3-oxododecanoyl-acp  (cytosol)
   Genes: CP102254_1_2239 or CP102254_1_3286

27. (3R)-3-Hydroxypalmitoyl-[acyl-carrier-protein] hydro-lyase, EC 2.3.1.85, 2.3.1.86
   HMA ⇌ H2O + (2E)-Tetradecenoyl-[acp]  (cytosol)
   Genes: CP102254_1_2239 or CP102254_1_3286

28. Tetradecanoyl-[acyl-carrier protein]:malonyl-CoA C-acyltransferase(decarboxylating, oxoacyl- and enoyl-reducing), EC 1.3.1.9
   H+ + NADH + (2E)-Tetradecenoyl-[acp] → NAD + Myristoyl-ACP  (cytosol)
   Genes: CP102254_1_2008 or CP102254_1_2239 or CP102254_1_3286

29. Tetradecanoyl-[acyl-carrier protein]:malonyl-[acyl-carrier-protein] C-acyltransferase (decarboxylating), EC 2.3.1.179, 2.3.1.41
   H+ + Myristoyl-ACP + Malonyl-acyl-carrierprotein- → CO2 + 3-oxohexadecanoyl-acp + ACP  (cytosol)
   Genes: CP102254_1_1386 or CP102254_1_2239 or CP102254_1_3120 or CP102254_1_3286

30. (3R)-3-Hydroxypalmitoyl-[acyl-carrier-protein]:NADP+ oxidoreductase, EC 2.3.1.85, 2.3.1.86
   NADP + R-3-hydroxypalmitoyl-acyl-carrierprotein- ⇌ H+ + NADPH + 3-oxohexadecanoyl-acp  (cytosol)
   Genes: CP102254_1_2239 or CP102254_1_3286

31. (3R)-3-Hydroxybutanoyl-[acyl-carrier protein]:NADP+ oxidoreductase, EC 2.3.1.85, 2.3.1.86
   NADP + (R)-3-Hydroxybutanoyl-[acyl-carrier protein] ⇌ H+ + NADPH + Acetoacetyl-ACP  (cytosol)
   Genes: CP102254_1_2239 or CP102254_1_3286

32. Acyl-[acyl-carrier-protein]:malonyl-[acyl-carrier-protein] C-acyltransferase (decarboxylating), EC 2.3.1.179, 2.3.1.41
   H+ + Malonyl-acyl-carrierprotein- + Acetyl-ACP → CO2 + Acetoacetyl-ACP + ACP  (cytosol)
   Genes: CP102254_1_1386 or CP102254_1_2239 or CP102254_1_3120 or CP102254_1_3286

33. 4-methyl-3-oxo-hexanoyl-ACP:NADP+ oxidoreductase, EC 1.1.1.100
   H+ + NADPH + 4-methyl-3-oxo-hexanoyl-ACP ⇌ NADP + 4-methyl-3-hydroxy-hexanoyl-ACP  (cytosol)

34. 6-methyl-3-oxo-octanoyl-ACP:NADP+ oxidoreductase, EC 1.1.1.100
   H+ + NADPH + 6-methyl-3-oxo-octanoyl-ACP ⇌ NADP + 6-methyl-3-hydroxy-octanoyl-ACP  (cytosol)

35. 8-methyl-3-oxo-decanoyl-ACP:NADP+ oxidoreductase, EC 1.1.1.100
   H+ + NADPH + 8-methyl-3-oxo-decanoyl-ACP ⇌ NADP + 8-methyl-3-hydroxy-decanoyl-ACP  (cytosol)

36. 10-methyl-3-oxo-dodecanoyl-ACP:NADP+ oxidoreductase, EC 1.1.1.100
   H+ + NADPH + 10-methyl-3-oxo-dodecanoyl-ACP ⇌ NADP + 10-methyl-3-hydroxy-dodecanoyl-ACP  (cytosol)

37. 12-methyl-3-oxo-tetra-decanoyl-ACP:NADP+ oxidoreductase, EC 1.1.1.100
   H+ + NADPH + 12-methyl-3-oxo-tetra-decanoyl-ACP ⇌ NADP + 12-methyl-3-hydroxy-tetra-decanoyl-ACP  (cytosol)

38. 14-methyl-3-oxo-hexa-decanoyl-ACP:NADP+ oxidoreductase, EC 1.1.1.100
   H+ + NADPH + 14-methyl-3-oxo-hexa-decanoyl-ACP ⇌ NADP + 14-methyl-3-hydroxy-hexa-decanoyl-ACP  (cytosol)

39. 5-methyl-3-oxo-hexanoyl-ACP:NADP+ oxidoreductase, EC 1.1.1.100
   H+ + NADPH + 5-methyl-3-oxo-hexanoyl-ACP ⇌ NADP + 5-methyl-3-hydroxy-hexanoyl-ACP  (cytosol)

40. 7-methyl-3-oxo-octanoyl-ACP:NADP+ oxidoreductase, EC 1.1.1.100
   H+ + NADPH + 7-methyl-3-oxo-octanoyl-ACP ⇌ NADP + 7-methyl-3-hydroxy-octanoyl-ACP  (cytosol)

41. 9-methyl-3-oxo-decanoyl-ACP:NADP+ oxidoreductase, EC 1.1.1.100
   H+ + NADPH + 9-methyl-3-oxo-decanoyl-ACP ⇌ NADP + 9-methyl-3-hydroxy-decanoyl-ACP  (cytosol)

42. 11-methyl-3-oxo-dodecanoyl-ACP:NADP+ oxidoreductase, EC 1.1.1.100
   H+ + NADPH + 11-methyl-3-oxo-dodecanoyl-ACP ⇌ NADP + 11-methyl-3-hydroxy-dodecanoyl-ACP  (cytosol)

43. 13-methyl-3-oxo-tetra-decanoyl-ACP:NADP+ oxidoreductase, EC 1.1.1.100
   H+ + NADPH + 13-methyl-3-oxo-tetra-decanoyl-ACP ⇌ NADP + 13-methyl-3-hydroxy-tetra-decanoyl-ACP  (cytosol)

44. 15-methyl-3-oxo-hexa-decanoyl-ACP:NADP+ oxidoreductase, EC 1.1.1.100
   H+ + NADPH + 15-methyl-3-oxo-hexa-decanoyl-ACP ⇌ NADP + 15-methyl-3-hydroxy-hexa-decanoyl-ACP  (cytosol)

45. 4-methyl-3-oxo-pentanoyl-ACP:NADP+ oxidoreductase, EC 1.1.1.100
   H+ + NADPH + 4-methyl-3-oxo-pentanoyl-ACP ⇌ NADP + 4-methyl-3-hydroxy-pentanoyl-ACP  (cytosol)

46. 6-methyl-3-oxo-heptanoyl-ACP:NADP+ oxidoreductase, EC 1.1.1.100
   H+ + NADPH + 6-methyl-3-oxo-heptanoyl-ACP ⇌ NADP + 6-methyl-3-hydroxy-heptanoyl-ACP  (cytosol)

47. 8-methyl-3-oxo-nonanoyl-ACP:NADP+ oxidoreductase, EC 1.1.1.100
   H+ + NADPH + 8-methyl-3-oxo-nonanoyl-ACP ⇌ NADP + 8-methyl-3-hydroxy-nonanoyl-ACP  (cytosol)

48. 10-methyl-3-oxo-undecanoyl-ACP:NADP+ oxidoreductase, EC 1.1.1.100
   H+ + NADPH + 10-methyl-3-oxo-undecanoyl-ACP ⇌ NADP + 10-methyl-3-hydroxy-undecanoyl-ACP  (cytosol)

49. 12-methyl-3-oxo-tridecanoyl-ACP:NADP+ oxidoreductase, EC 1.1.1.100
   H+ + NADPH + 12-methyl-3-oxo-tridecanoyl-ACP ⇌ NADP + 12-methyl-3-hydroxy-tridecanoyl-ACP  (cytosol)

50. 14-methyl-3-oxo-pentadecanoyl-ACP:NADP+ oxidoreductase, EC 1.1.1.100
   H+ + NADPH + 14-methyl-3-oxo-pentadecanoyl-ACP ⇌ NADP + 14-methyl-3-hydroxy-pentadecanoyl-ACP  (cytosol)

51. 3-Hydroxyoctodecanoyl-ACP:NADP+ oxidoreductase, EC 1.1.1.100
   H+ + NADPH + 3-Oxooctodecanoyl-ACP ⇌ NADP + 3-Hydroxyoctodecanoyl-ACP  (cytosol)

52. acyl-[acyl-carrier-protein]:NAD+ oxidoreductase, EC 1.3.1.9
   H+ + NADH + trans-2,3-Dehydroacyl-[acyl-carrier protein] → NAD + Acyl-[acyl-carrier protein]  (cytosol)
   Genes: CP102254_1_2008

53. (3R)-3-Hydroxypalmitoyl-[acyl-carrier protein] hydro-lyase, EC 4.2.1.59
   R-3-hydroxypalmitoyl-acyl-carrierprotein- ⇌ H2O + 2-Hexadecenoyl-[acyl-carrier protein]  (cytosol)

54. rxn07579, EC 1.3.1.9
   H+ + NADH + (2E)-Octadecenoyl-[acp] → NAD + Stearoyl-[acyl-carrier protein]  (cytosol)
   Genes: CP102254_1_2008

55. 3-oxoacyl-[acyl-carrier-protein] synthase (n-C12:1), EC 2.3.1.179, 2.3.1.41
   H+ + Malonyl-acyl-carrierprotein- + cis-dec-3-enoyl-[acyl-carrier protein] → CO2 + ACP + 3-oxo-cis-dodec-5-enoyl-[acyl-carrier protein]  (cytosol)
   Genes: CP102254_1_3120

56. 3-oxoacyl-[acyl-carrier-protein] reductase (n-C12:1), EC 1.1.1.100
   H+ + NADPH + 3-oxo-cis-dodec-5-enoyl-[acyl-carrier protein] ⇌ NADP + (R)-3-hydroxy-cis-dodec-5-enoyl-[acyl-carrier protein]  (cytosol)

57. 3-hydroxyacyl-[acyl-carrier-protein] dehydratase (n-C12:1), EC 4.2.1.59
   (R)-3-hydroxy-cis-dodec-5-enoyl-[acyl-carrier protein] → H2O + trans-3-cis-5-dodecenoyl-[acyl-carrier protein]  (cytosol)

58. enoyl-[acyl-carrier-protein] reductase (NADH) (n-C12:1), EC 1.3.1.9
   H+ + NADH + trans-3-cis-5-dodecenoyl-[acyl-carrier protein] ⇌ NAD + cis-dodec-5-enoyl-[acyl-carrier protein]  (cytosol)
   Genes: CP102254_1_2008

59. 3-oxoacyl-[acyl-carrier-protein] synthase (n-C14:1), EC 2.3.1.179, 2.3.1.41
   H+ + Malonyl-acyl-carrierprotein- + cis-dodec-5-enoyl-[acyl-carrier protein] → CO2 + ACP + 3-oxo-cis-myristol-7-eoyl-[acyl-carrier protein]  (cytosol)
   Genes: CP102254_1_3120

60. 3-oxoacyl-[acyl-carrier-protein] reductase (n-C14:1), EC 1.1.1.100
   H+ + NADPH + 3-oxo-cis-myristol-7-eoyl-[acyl-carrier protein] ⇌ NADP + (R)-3-hydroxy-cis-myristol-7-eoyl-[acyl-carrier protein]  (cytosol)

61. 3-hydroxyacyl-[acyl-carrier-protein] dehydratase (n-C14:1), EC 4.2.1.59
   (R)-3-hydroxy-cis-myristol-7-eoyl-[acyl-carrier protein] → H2O + trans-3-cis-7-myristoleoyl-[acyl-carrier protein]  (cytosol)

62. enoyl-[acyl-carrier-protein] reductase (NADH) (n-C14:1), EC 1.3.1.9
   H+ + NADH + trans-3-cis-7-myristoleoyl-[acyl-carrier protein] ⇌ NAD + Tetradecenoyl-ACP  (cytosol)
   Genes: CP102254_1_2008

63. 3-oxoacyl-[acyl-carrier-protein] synthase (n-C16:1), EC 2.3.1.179, 2.3.1.41
   H+ + Malonyl-acyl-carrierprotein- + Tetradecenoyl-ACP → CO2 + ACP + 3-oxo-cis-palm-9-eoyl-[acyl-carrier protein]  (cytosol)
   Genes: CP102254_1_3120

64. 3-oxoacyl-[acyl-carrier-protein] reductase (n-C16:1), EC 1.1.1.100
   H+ + NADPH + 3-oxo-cis-palm-9-eoyl-[acyl-carrier protein] ⇌ NADP + (R)-3-hydroxy-cis-palm-9-eoyl-[acyl-carrier protein]  (cytosol)

65. 3-hydroxyacyl-[acyl-carrier-protein] dehydratase (n-C16:1), EC 4.2.1.59
   (R)-3-hydroxy-cis-palm-9-eoyl-[acyl-carrier protein] → H2O + trans-3-cis-9-palmitoleoyl-[acyl-carrier protein]  (cytosol)

66. enoyl-[acyl-carrier-protein] reductase (NADH) (n-C16:1), EC 1.3.1.9
   H+ + NADH + trans-3-cis-9-palmitoleoyl-[acyl-carrier protein] ⇌ NAD + Hexadecenoyl-ACP  (cytosol)
   Genes: CP102254_1_2008

67. 3-oxoacyl-[acyl-carrier-protein] synthase (n-C18:1), EC 2.3.1.179, 2.3.1.41
   H+ + Malonyl-acyl-carrierprotein- + Hexadecenoyl-ACP → CO2 + ACP + 3-oxo-cis-vacc-11-enoyl-[acyl-carrier protein]  (cytosol)
   Genes: CP102254_1_3120

68. 3-oxoacyl-[acyl-carrier-protein] reductase (n-C18:1), EC 1.1.1.100
   H+ + NADPH + 3-oxo-cis-vacc-11-enoyl-[acyl-carrier protein] ⇌ NADP + (R)-3-hydroxy-cis-vacc-11-enoyl-[acyl-carrier protein]  (cytosol)

69. 3-hydroxyacyl-[acyl-carrier-protein] dehydratase (n-C18:1), EC 4.2.1.59
   (R)-3-hydroxy-cis-vacc-11-enoyl-[acyl-carrier protein] → H2O + trans-3-cis-11-vacceoyl-[acyl-carrier protein]  (cytosol)

70. enoyl-[acyl-carrier-protein] reductase (NADH) (n-C18:1), EC 1.3.1.9
   H+ + NADH + trans-3-cis-11-vacceoyl-[acyl-carrier protein] ⇌ NAD + Octadecenoyl-ACP  (cytosol)
   Genes: CP102254_1_2008

71. b-ketoacyl synthetase (Iso-C14:0), EC 2.3.1.179, 2.3.1.41
   12 H+ + 8 NADPH + 4 Malonyl-acyl-carrierprotein- + Iso-C6:0 ACP → 4 H2O + 4 CO2 + 8 NADP + 4 ACP + Iso-C14:0 ACP  (cytosol)
   Genes: CP102254_1_3120

72. b-ketoacyl synthetase (Iso-C15:0), EC 2.3.1.179, 2.3.1.41
   12 H+ + 8 NADPH + 4 Malonyl-acyl-carrierprotein- + Iso-C7:0 ACP → 4 H2O + 4 CO2 + 8 NADP + 4 ACP + iso-C15:0 ACP  (cytosol)
   Genes: CP102254_1_3120

73. b-ketoacyl synthetase (C15:0), EC 2.3.1.179, 2.3.1.41
   15 H+ + 10 NADPH + 5 Malonyl-acyl-carrierprotein- + Fatty Acid (n-C5:0 ACP) → 5 H2O + 5 CO2 + 10 NADP + 5 ACP + pentadecanoyl-ACP (n-C15:0ACP)  (cytosol)
   Genes: CP102254_1_3120

74. b-ketoacyl synthetase (Iso-C16:0), EC 2.3.1.179, 2.3.1.41
   15 H+ + 10 NADPH + 5 Malonyl-acyl-carrierprotein- + Iso-C6:0 ACP → 5 H2O + 5 CO2 + 10 NADP + 5 ACP + Iso-C16:0 ACP  (cytosol)
   Genes: CP102254_1_3120

75. b-ketoacyl synthetase (C17:0), EC 2.3.1.179, 2.3.1.41
   18 H+ + 12 NADPH + 6 Malonyl-acyl-carrierprotein- + Fatty Acid (n-C5:0 ACP) → 6 H2O + 6 CO2 + 12 NADP + 6 ACP + heptadecanoyl-ACP (n-C17:0ACP)  (cytosol)
   Genes: CP102254_1_3120

Genes: CP102254_1_2008, CP102254_1_2239, CP102254_1_3286, CP102254_1_1386, CP102254_1_3120